45254.7 (emmamglass/ProbioticsAndWomensHealth): Propanoate metabolism
Organism: Indolivaga capnocytophagoides
7 reactions and 7 genes.
The model file names no subsystems; reactions are grouped by the subsystem or pathway that their identifiers have in BiGG, VMH, KEGG or MetaCyc, so a group may be only a fragment of its pathway.
Identifiers like dys:G7050_06585 are KEGG genes, often of other species, which seem to stand in for this genome's matching genes.

- Propionate + ATP <=> Propionyl phosphate + ADP in the cytosol. ATP:propanoate phosphotransferase (EC 2.7.2.1, 2.7.2.15), encoded by dys:G7050_06585.
- Phosphate + Propionyl-CoA <=> CoA + Propionyl phosphate in the cytosol. PTAALT-RXN (EC 2.3.1.-, 2.3.1.222, 2.3.1.8), encoded by dys:G7050_06595.
- ATP + Propionate => Propionyladenylate + PPi in the cytosol. ATP:propanoate adenyltransferase (EC 6.2.1.1, 6.2.1.17), encoded by rch:RUM_09930 or dys:G7050_16390.
- CoA + Propionyladenylate <=> AMP + H+ + Propionyl-CoA in the cytosol. Propionyladenylate:Coa Propionyltransferase (EC 6.2.1.1, 6.2.1.17), encoded by rch:RUM_09930 or dys:G7050_16390.
- 2-Oxobutyrate + CoA <=> Formate + Propionyl-CoA in the cytosol. 2-Oxobutanoate formate lyase (EC 2.3.1.-, 2.3.1.54), encoded by dys:G7050_14130.
- Glycerone-phosphate => Phosphate + 2-Oxopropanal in the cytosol. Glycerone-Phosphate Phosphate-Lyase (Methylglyoxal-Forming) (EC 4.2.3.3), encoded by dys:G7050_13755.
- NADPH + H+ + 2-Oxopropanal <=> Acetol + NADP in the cytosol. R02528 (EC 1.1.1.-), encoded by dys:G7050_16230.